Cardiolipin Biosynthesis CL(16:0/16:0/16:1(9Z)/18:1(11Z)) (SMP0026967, PW027844)

Organism: Homo sapiens
Category: Metabolite Pathway / Metabolic

Description
Cardiolipin (CL) is an important component of the inner mitochondrial membrane where it constitutes about 20% of the total lipid composition. It is essential for the optimal function of numerous enzymes that are involved in mitochondrial energy metabolism. (Wikipedia) Cardiolipin biosynthesis occurs mainly in the mitochondria, but there also exists an alternative synthesis route for CDP-diacylglycerol that takes place in the endoplasmic reticulum. This second route may supplement this pathway. All membrane-localized enzymes are coloured dark green in the image. First, dihydroxyacetone phosphate (or glycerone phosphate) from glycolysis is used by the cytosolic enzyme glycerol-3-phosphate dehydrogenase [NAD(+)] to synthesize sn-glycerol 3-phosphate. Second, the mitochondrial outer membrane enzyme glycerol-3-phosphate acyltransferase esterifies an acyl-group to the sn-1 position of sn-glycerol 3-phosphate to form 1-acyl-sn-glycerol 3-phosphate (lysophosphatidic acid or LPA). Third, the enzyme 1-acyl-sn-glycerol-3-phosphate acyltransferase converts LPA into phosphatidic acid (PA or 1,2-diacyl-sn-glycerol 3-phosphate) by esterifying an acyl-group to the sn-2 position of the glycerol backbone. PA is then transferred to the inner mitochondrial membrane to continue cardiolipin synthesis. Fourth, magnesium-dependent phosphatidate cytidylyltransferase catalyzes the conversion of PA into CDP-diacylglycerol. Fifth, CDP-diacylglycerol--glycerol-3-phosphate 3-phosphatidyltransferase synthesizes phosphatidylglycerophosphate (PGP). Sixth, phosphatidylglycerophosphatase and protein-tyrosine phosphatase dephosphorylates PGP to form phosphatidylglycerol (PG). Last, cardiolipin synthase catalyzes the synthesis of cardiolipin by transferring a phosphatidyl group from a second CDP-diacylglycerol to PG. It requires a divalent metal cation cofactor.

Reactions
1. NADH + Dihydroxyacetone phosphate + Hydrogen Ion => NAD + Glycerol 3-phosphate; catalysed by Glycerol-3-phosphate dehydrogenase [NAD(+)], cytoplasmic (GPD1)
2. Palmityl-CoA + Glycerol 3-phosphate => Coenzyme A + LPA(16:0/0:0); catalysed by Glycerol-3-phosphate acyltransferase 1, mitochondrial (GPAM)
3. Palmityl-CoA + LPA(16:0/0:0) => Coenzyme A + PA(16:0/16:0); catalysed by 1-acyl-sn-glycerol-3-phosphate acyltransferase epsilon (AGPAT5)
4. Cytidine triphosphate + PA(16:0/16:0) => Pyrophosphate + CDP-DG(16:0/16:0); catalysed by Phosphatidate cytidylyltransferase 2 (CDS2); EC 2.7.7.41
5. Glycerol 3-phosphate + CDP-DG(16:0/16:0) => Cytidine monophosphate + PGP(16:0/16:0); catalysed by CDP-diacylglycerol--glycerol-3-phosphate 3-phosphatidyltransferase, mitochondrial (PGS1); EC 2.7.8.5
6. Water + PGP(16:0/16:0) => PG(16:0/16:0) + Phosphate; catalysed by Phosphatidylglycerophosphatase and protein-tyrosine phosphatase 1 (PTPMT1)
7. PG(16:0/16:0) + CDP-DG(16:1(9Z)/18:1(11Z)) => Cytidine monophosphate + CL(16:0/16:0/16:1(9Z)/18:1(11Z)); catalysed by Cardiolipin synthase (CRLS1)

Linked pathways
Glycolysis via Dihydroxyacetone phosphate

Proteins
Phosphatidate cytidylyltransferase 2 (CDS2, O95674); Cardiolipin synthase (CRLS1, Q9UJA2); CDP-diacylglycerol--glycerol-3-phosphate 3-phosphatidyltransferase, mitochondrial (PGS1, Q32NB8); Glycerol-3-phosphate acyltransferase 1, mitochondrial (GPAM, Q9HCL2); Glycerol-3-phosphate dehydrogenase [NAD(+)], cytoplasmic (GPD1, P21695); Phosphatidylglycerophosphatase and protein-tyrosine phosphatase 1 (PTPMT1, Q8WUK0); 1-acyl-sn-glycerol-3-phosphate acyltransferase epsilon (AGPAT5, Q9NUQ2)

Metabolites
CDP-DG(16:0/16:0); CDP-DG(16:1(9Z)/18:1(11Z)); CL(16:0/16:0/16:1(9Z)/18:1(11Z)); Coenzyme A; Cytidine monophosphate; Cytidine triphosphate; Dihydroxyacetone phosphate; Glycerol 3-phosphate; Hydrogen Ion; LPA(16:0/0:0); NAD; NADH; PA(16:0/16:0); PG(16:0/16:0); PGP(16:0/16:0); Palmityl-CoA; Phosphate; Pyrophosphate; Water

References
PMID 16678169, PMID 21173190, PMID 22409430, PMID 18238778, PMID 16460752, PMID 24549054, PMID 7772607, PMID 14702039, PMID 17974005